Cardiolipin Biosynthesis CL(14:0/18:2(9Z,11Z)/23:0/i-24:0) (PW202747)

Organism: Homo sapiens
Category: Metabolic

Summary:
Cardiolipin (CL) is an important component of the inner mitochondrial membrane where it constitutes about 20% of the total lipid composition. It is essential for the optimal function of numerous enzymes that are involved in mitochondrial energy metabolism (Wikipedia). Cardiolipin biosynthesis occurs mainly in the mitochondria, but there also exists an alternative synthesis route for CDP-diacylglycerol that takes place in the endoplasmic reticulum. This second route may supplement this pathway. All membrane-localized enzymes are coloured dark green in the image. First, dihydroxyacetone phosphate (or glycerone phosphate) from glycolysis is used by the cytosolic enzyme glycerol-3-phosphate dehydrogenase [NAD(+)] to synthesize sn-glycerol 3-phosphate. Second, the mitochondrial outer membrane enzyme glycerol-3-phosphate acyltransferase esterifies an acyl-group to the sn-1 position of sn-glycerol 3-phosphate to form 1-acyl-sn-glycerol 3-phosphate (lysophosphatidic acid or LPA). Third, the enzyme 1-acyl-sn-glycerol-3-phosphate acyltransferase converts LPA into phosphatidic acid (PA or 1,2-diacyl-sn-glycerol 3-phosphate) by esterifying an acyl-group to the sn-2 position of the glycerol backbone. PA is then transferred to the inner mitochondrial membrane to continue cardiolipin synthesis. Fourth, magnesium-dependent phosphatidate cytidylyltransferase catalyzes the conversion of PA into CDP-diacylglycerol. Fifth, CDP-diacylglycerol--glycerol-3-phosphate 3-phosphatidyltransferase synthesizes phosphatidylglycerophosphate (PGP). Sixth, phosphatidylglycerophosphatase and protein-tyrosine phosphatase dephosphorylates PGP to form phosphatidylglycerol (PG). Last, cardiolipin synthase catalyzes the synthesis of cardiolipin by transferring a phosphatidyl group from a second CDP-diacylglycerol to PG. It requires a divalent metal cation cofactor.

References:
PMID 16678169, PMID 21173190, PMID 22409430, PMID 16460752